map00625 in Lactiplantibacillus plantarum WCFS1
Subsystem of AU1 (SystemsBioinformatics/pub-data), a genome-scale metabolic model of Lactiplantibacillus plantarum WCFS1. It holds 3 reactions and 5 genes.

1. Aminobutyraldehyde dehydrogenase, EC 1.2.1.-, 1.2.1.19, 1.2.1.3
   NAD+ + H2O + 4-Aminobutanal -> 2 H+ + 4-Aminobutanoate + NADH  (cytosol)
   Genes: (lp_0047) or (lp_3092)

2. D-Glyceraldehyde dehydrogenase, EC 1.2.1.3
   H2O + NAD+ + D-Glyceraldehyde <-> 2 H+ + (R)-Glycerate + NADH  (cytosol)
   Genes: (lp_0047) or (lp_3092)

3. Aldehyde dehydrogenase  formaldehyde  NAD, EC 1.2.1.46
   H2O + Formaldehyde + NAD+ -> Formate + 2 H+ + NADH  (cytosol)
   Genes: (lp_2873) or (lp_1665) or (lp_3054) or (lp_0047) or (lp_3092)

Genes: lp_0047, lp_3092, lp_2873, lp_1665, lp_3054